Streptomycin biosynthesis in Porphyromonas gingivalis A7A1-28
Subsystem of 1403338.3 (emmamglass/PATHGENN), a genome-scale metabolic model of Porphyromonas gingivalis A7A1-28. It holds 6 reactions and 9 genes.
The model file names no subsystems; reactions are grouped by the subsystem or pathway that their identifiers have in BiGG, VMH, KEGG or MetaCyc, so a group may be only a fragment of its pathway.
Gene identifiers with a prefix, such as saci:Sinac_5086, appear to be sequence matches in KEGG and can belong to other species.

1. myo-Inositol:NAD+ 2-oxidoreductase (rxn00879_c), EC 1.1.1.18
   L-Inositol + NAD <-> 2-Inosose + NADH + H+  (cytosol)
   Genes: saci:Sinac_5086 or bsau:DWV08_14330

2. Dttp:Alpha-D-Glucose-1-Phosphate Thymidylyltransferase (rxn33715_c), EC 2.7.7.24
   Glucose-1-phosphate + TTP <-> dTDPglucose + PPi  (cytosol)
   Genes: xyl:ET495_09035 or pgi:PG_1563

3. Dtdp-Glucose 4,6-Dehydratase (rxn33182_c), EC 4.2.1.46
   dTDPglucose -> H2O + dTDP-4-oxo-6-deoxy-D-glucose  (cytosol)
   Genes: pgi:PG_1560

4. dTDP-4-dehydro-6-deoxy-D-glucose 3,5-epimerase (rxn02000_c), EC 5.1.3.13
   dTDP-4-oxo-6-deoxy-D-glucose <-> dTDP-4-oxo-L-rhamnose  (cytosol)
   Genes: pgi:PG_1562

5. Dtdp-4-Dehydrorhamnose Reductase (rxn32259_c), EC 1.1.1.133
   dTDP-4-oxo-L-rhamnose + NADPH + H+ <-> dTDP-rhamnose + NADP  (cytosol)
   Genes: pgi:PG_1561

6. Hexokinase (rxn34232_c), EC 2.7.1.1, 2.7.1.2
   ATP + D-Glucose <-> D-glucose-6-phosphate + ADP + H+  (cytosol)
   Genes: pgt:PGTDC60_0564 or myl:C3E77_01360